Organism: Bos taurus
Category: Metabolic
Propagated by homology from PW040045

Summary
A triglyceride (TG, triacylglycerol, TAG, or triacylglyceride) is an ester derived from glycerol and three fatty acids. Triglycerides are the main constituents of body fat in humans and other animals, as well as vegetable fat. They are also present in the blood to enable the bidirectional transference of adipose fat and blood glucose from the liver, and are a major component of human skin oils. (Wikipedia) De novo biosynthesis of triglycerides is also known as the phosphatidic acid pathway, and it is mainly associated with the liver and adipose tissue. All membrane-localized enzymes are coloured dark green in the image. First, dihydroxyacetone phosphate (or glycerone phosphate) from glycolysis is used by the cytosolic enzyme glycerol-3-phosphate dehydrogenase [NAD(+)] to synthesize sn-glycerol 3-phosphate. Second, the mitochondrial outer membrane enzyme glycerol-3-phosphate acyltransferase esterifies an acyl-group to the sn-1 position of sn-glycerol 3-phosphate to form 1-acyl-sn-glycerol 3-phosphate (lysophosphatidic acid or LPA). The next three steps are localized to the endoplasmic reticulum membrane. The enzyme 1-acyl-sn-glycerol-3-phosphate acyltransferase converts LPA into phosphatidic acid (1,2-diacyl-sn-glycerol 3-phosphate) by esterifying an acyl-group to the sn-2 position of the glycerol backbone. Next, magnesium-dependent phosphatidate phosphatase catalyzes the conversion of phosphatidic acid into diacylglycerol. Last, the enzyme diacylglycerol O-acyltransferase synthesizes triacylglycerol from diacylglycerol and a fatty acyl-CoA.

Proteins
Glycerol-3-phosphate dehydrogenase [NAD(+)], cytoplasmic (GPD1, Q5EA88)

Metabolites
Anteisopentacosanoyl-CoA; Anteisopentadecanoyl-CoA; Coenzyme A; Decanoyl-CoA; DG(a-25:0/a-15:0/0:0); Dihydroxyacetone phosphate; Glycerol 3-phosphate; Hydrogen Ion; LysoPA(a-25:0/0:0); NAD; NADH; PA(a-25:0/a-15:0); Phosphate; TG(a-25:0/a-15:0/10:0); Water

Reactions among these elements
1. Dihydroxyacetone phosphate + NADH => Glycerol 3-phosphate + NAD; catalysed by Glycerol-3-phosphate dehydrogenase [NAD(+)], cytoplasmic (GPD1)
2. Anteisopentacosanoyl-CoA + Glycerol 3-phosphate => Coenzyme A + LysoPA(a-25:0/0:0); catalysed by Glycerol-3-phosphate acyltransferase (GNPAT)
3. LysoPA(a-25:0/0:0) + Anteisopentadecanoyl-CoA => Coenzyme A + PA(a-25:0/a-15:0); catalysed by 1-Acyl-sn-glycerol-3-phosphate acyltransferase (AGPAT1)
4. PA(a-25:0/a-15:0) + Water => DG(a-25:0/a-15:0/0:0) + Phosphate; catalysed by Phosphatidate phosphatase
5. DG(a-25:0/a-15:0/0:0) + Decanoyl-CoA => TG(a-25:0/a-15:0/10:0) + Coenzyme A; catalysed by Diacylglycerol O-acyltransferase

Pathway: De Novo Triacylglycerol Biosynthesis TG(a-25:0/a-15:0/10:0) (PW164942)